Organism: Homo sapiens
Category: Metabolite Pathway / Metabolic

Reactions and transport
1. NADH + Dihydroxyacetone phosphate + Hydrogen Ion => NAD + Glycerol 3-phosphate; enzyme: Glycerol-3-phosphate dehydrogenase [NAD(+)], cytoplasmic (GPD1)
2. Eicosanoyl-CoA + Glycerol 3-phosphate => Coenzyme A + LPA(20:0/0:0); enzyme: Glycerol-3-phosphate acyltransferase 1, mitochondrial (GPAM)
3. LPA(20:0/0:0) + Isodocosanoyl-CoA => Coenzyme A + PA(20:0/i-22:0); enzyme: 1-acyl-sn-glycerol-3-phosphate acyltransferase alpha (AGPAT1)
4. Water + PA(20:0/i-22:0) => DG(20:0/i-22:0/0:0) + Phosphate; enzyme: Phosphatidate phosphatase LPIN1 (LPIN1)
5. DG(20:0/i-22:0/0:0) + Anteisopentacosanoyl-CoA => Coenzyme A + TG(20:0/i-22:0/a-25:0); enzyme: Diacylglycerol O-acyltransferase 1 (DGAT1)

Linked pathways
Glycolysis via Dihydroxyacetone phosphate

Proteins
Glycerol-3-phosphate acyltransferase 1, mitochondrial (GPAM, Q9HCL2); Glycerol-3-phosphate dehydrogenase [NAD(+)], cytoplasmic (GPD1, P21695); 1-acyl-sn-glycerol-3-phosphate acyltransferase alpha (AGPAT1, Q99943); Diacylglycerol O-acyltransferase 1 (DGAT1, O75907); Phosphatidate phosphatase LPIN1 (LPIN1, Q14693)

Metabolites
Anteisopentacosanoyl-CoA; Coenzyme A; DG(20:0/i-22:0/0:0); Dihydroxyacetone phosphate; Eicosanoyl-CoA; Glycerol 3-phosphate; Hydrogen Ion; Isodocosanoyl-CoA; LPA(20:0/0:0); NAD; NADH; PA(20:0/i-22:0); Phosphate; TG(20:0/i-22:0/a-25:0); Water

Description
A triglyceride (TG, triacylglycerol, TAG, or triacylglyceride) is an ester derived from glycerol and three fatty acids. Triglycerides are the main constituents of body fat in humans and other animals, as well as vegetable fat. They are also present in the blood to enable the bidirectional transference of adipose fat and blood glucose from the liver, and are a major component of human skin oils. (Wikipedia) De novo biosynthesis of triglycerides is also known as the phosphatidic acid pathway, and it is mainly associated with the liver and adipose tissue. All membrane-localized enzymes are coloured dark green in the image. First, dihydroxyacetone phosphate (or glycerone phosphate) from glycolysis is used by the cytosolic enzyme glycerol-3-phosphate dehydrogenase [NAD(+)] to synthesize sn-glycerol 3-phosphate. Second, the mitochondrial outer membrane enzyme glycerol-3-phosphate acyltransferase esterifies an acyl-group to the sn-1 position of sn-glycerol 3-phosphate to form 1-acyl-sn-glycerol 3-phosphate (lysophosphatidic acid or LPA). The next three steps are localized to the endoplasmic reticulum membrane. The enzyme 1-acyl-sn-glycerol-3-phosphate acyltransferase converts LPA into phosphatidic acid (1,2-diacyl-sn-glycerol 3-phosphate) by esterifying an acyl-group to the sn-2 position of the glycerol backbone. Next, magnesium-dependent phosphatidate phosphatase catalyzes the conversion of phosphatidic acid into diacylglycerol. Last, the enzyme diacylglycerol O-acyltransferase synthesizes triacylglycerol from diacylglycerol and a fatty acyl-CoA.

References
PMID 18238778, PMID 21873652, PMID 16214399, PMID 8944226, PMID 24549054, PMID 7772607, PMID 14702039, PMID 17974005

Pathway: De Novo Triacylglycerol Biosynthesis TG(20:0/i-22:0/a-25:0) (SMP0034376, PW035278)